Ubiquinone biosynthesis in an organism or community that the file does not name
Subsystem of iATCC19606 (hzauzqy/Exogenous-Nutrients), a genome-scale metabolic model of an organism or community that the file does not name. It holds 4 reactions and 2 genes.

- 2-Succinylbenzoyl-CoA -> 1,4-Dihydroxy-2-naphthoate + CoA in the cytoplasm. O-Succinylbenzoyl-CoA 1,4-dihydroxy-2-naphthoate-lyase, no gene assigned.
- S-Adenosyl-L-methionine + 2-Octaprenyl-3-methyl-5-hydroxy-6-methoxy-1,4-benzoquinone -> S-Adenosyl-L-homocysteine + Ubiquinone in the cytoplasm. 3-demethylubiquinone-9 3-methyltransferase (EC 2.1.1.64), encoded by COBRAProtein645.
- Isochorismate + 2-Oxoglutarate -> Pyruvate + (1R,6R)-6-Hydroxy-2-succinylcyclohexa-2,4-diene-1-carboxylate + CO2 in the cytoplasm. 2-succinyl-6-hydroxy-2,4-cyclohexadiene-1- carboxylate synthase (EC 2.5.1.64), no gene assigned.
- 2-Demethylmenaquinone + S-Adenosyl-L-methionine -> S-Adenosyl-L-homocysteine + Menaquinol in the cytoplasm. menaquinone biosynthesis methyltransferase (EC 2.1.1.-), encoded by COBRAProtein647.

Genes: COBRAProtein645, COBRAProtein647